Path2Models BMID000000141601: Purine metabolism
Organism: Fluviicola taffensis (strain DSM 16823 / RW262 / RW262)
83 reactions and 96 genes.
The model assigns no subsystems; reactions are grouped by the KEGG pathway of their KEGG reaction, so a group may be only a fragment of its pathway. Arrows are two-way because the pipeline did not curate directions.

1. ATP:pyruvate 2-O-phosphotransferase, EC 2.7.1.40
   pyruvate + ATP <-> H(+) + ADP + phosphoenolpyruvate  (intracellular)
   Genes: Fluta_1910 or Fluta_2496 or MetaCyc_GHMH_1937_MONOMER

2. GTP:pyruvate 2-O-phosphotransferase, EC 2.7.1.40
   H(+) + pyruvate + GTP <-> H(+) + GDP(2-) + phosphoenolpyruvate  (intracellular)
   Genes: Fluta_1910 or Fluta_2496

3. 2'-Deoxyguanosine 5'-diphosphate:oxidized-thioredoxin 2'-oxidoreductase, EC 1.17.4.1
   thioredoxin + GDP(2-) <-> thioredoxin disulfide + H2O + dGDP  (intracellular)
   Genes: Fluta_1806 or Fluta_1807

4. ATP:dGMP phosphotransferase, EC 2.7.4.12, 2.7.4.8
   dGDP + ADP <-> ATP + dGMP(2-)  (intracellular)
   Genes: Fluta_1660

5. 2'-Deoxyguanosine 5'-monophosphate phosphohydrolase, EC 3.1.3.2, 3.1.3.31, 3.1.3.5, 3.1.3.6, 3.6.1.11
   H2O + dGMP(2-) <-> 2'-deoxyguanosine + phosphate  (intracellular)
   Genes: Fluta_1206 or Fluta_2744

6. Deoxyguanosine:orthophosphate ribosyltransferase, EC 2.4.2.1, 2.4.2.4
   guanine + 2-deoxy-alpha-D-ribose 1-phosphate(2-) <-> 2'-deoxyguanosine + phosphate  (intracellular)
   Genes: Fluta_2847

7. ATP:deoxyguanosine 5'-phosphotransferase, EC 2.7.1.113, 2.7.1.74
   H(+) + dGMP(2-) + ADP <-> ATP + 2'-deoxyguanosine  (intracellular)
   Genes: Fluta_1206 or Fluta_2744

8. 2'-Deoxyguanosine 5'-triphosphate diphosphohydrolase, EC 3.5.4.25, 3.6.1.-, 3.6.1.19, 3.6.1.23, 3.6.1.55, 3.6.1.56
   H2O + dGTP(3-) <-> H(+) + diphosphate(3-) + dGMP(2-)  (intracellular)
   Genes: Fluta_0742 or Fluta_2753

9. 5-phosphoribosylamine:diphosphate phospho-alpha-D-ribosyltransferase (glutamate-amidating), EC 2.4.2.14
   H2O + L-glutamine zwitterion + 5-phosphoribosyl diphosphate <-> diphosphate(3-) + 5-phosphonato-D-ribosylaminium(1-) + L-glutamate  (intracellular)
   Genes: Fluta_2011 or MetaCyc_GHMH_2038_MONOMER

10. Xanthosine-5'-phosphate:L-glutamine amido-ligase (AMP-forming), EC 6.3.4.1, 6.3.5.2
   H2O + 5'-xanthylate(2-) + ATP + L-glutamine zwitterion <-> 2 H(+) + diphosphate(3-) + GMP(3-) + AMP + L-glutamate  (intracellular)
   Genes: Fluta_2924 or MetaCyc_GHMH_2967_MONOMER

11. 5'-Phosphoribosylformylglycinamide:L-glutamine amido-ligase (ADP-forming), EC 6.3.5.3
   H2O + ATP + L-glutamine zwitterion + N(2)-formyl-N(1)-(5-phospho-D-ribosyl)glycinamide(2-) <-> H(+) + 2-(Formamido)-N1-(5-prime-phosphoribosyl)acetamidine + ADP + L-glutamate + phosphate  (intracellular)
   Genes: Fluta_0668 or Fluta_1839 or Fluta_2462 or MetaCyc_GHMH_2499_MONOMER or MetaCyc_GHMH_683_MONOMER or MetaCyc_GHMH_1866_MONOMER

12. 2-(Formamido)-N1-(5-phosphoribosyl)acetamidine cyclo-ligase (ADP-forming), EC 6.3.3.1
   H(+) + ATP + 2-(Formamido)-N1-(5-prime-phosphoribosyl)acetamidine <-> H(+) + 5-amino-1-(5-phosphonato-D-ribosyl)imidazol-3-ium + ADP + phosphate  (intracellular)
   Genes: Fluta_2100 or MetaCyc_GHMH_2127_MONOMER

13. 5-amino-1-(5-phospho-D-ribosyl)imidazole:carbon-dioxide ligase (ADP-forming), EC 6.3.4.18
   2 H(+) + 5-carboxylatoamino-1-(5-O-phosphonato-D-ribosyl)imidazole(3-) + ADP + phosphate <-> ATP + 5-amino-1-(5-phosphonato-D-ribosyl)imidazol-3-ium + bicarbonate  (intracellular)
   Genes: Fluta_2026 or MetaCyc_GHMH_2053_MONOMER

14. 1-(5-phospho-D-ribosyl)-5-amino-4-imidazolecarboxylate carboxy-lyase, EC 4.1.1.21
   2 H(+) + 5-amino-1-(5-phosphonato-D-ribosyl)imidazole-4-carboxylate <-> CO(2) + 5-amino-1-(5-phosphonato-D-ribosyl)imidazol-3-ium  (intracellular)
   Genes: MetaCyc_GHMH_2053_MONOMER or MetaCyc_GHMH_2063_MONOMER

15. Xanthosine-5'-phosphate:ammonia ligase (AMP-forming), EC 6.3.4.1, 6.3.5.2
   2 H(+) + diphosphate(3-) + GMP(3-) + AMP <-> NH4(+) + 5'-xanthylate(2-) + ATP  (intracellular)
   Genes: Fluta_2924 or MetaCyc_GHMH_2967_MONOMER

16. Deoxyadenosine aminohydrolase, EC 3.5.4.17, 3.5.4.4
   H(+) + H2O + 2'-deoxyadenosine <-> NH4(+) + 2'-deoxyinosine  (intracellular)

17. Deoxyinosine:orthophosphate ribosyltransferase, EC 2.4.2.1, 2.4.2.4
   hypoxanthine + 2-deoxy-alpha-D-ribose 1-phosphate(2-) <-> phosphate + 2'-deoxyinosine  (intracellular)
   Genes: Fluta_2847

18. Adenosine aminohydrolase, EC 3.5.4.4
   H(+) + H2O + adenosine <-> NH4(+) + inosine  (intracellular)

19. Inosine 5'-monophosphate phosphohydrolase, EC 3.1.3.1, 3.1.3.31, 3.1.3.5
   inosine + phosphate <-> IMP(2-) + H2O  (intracellular)
   Genes: Fluta_1206 or Fluta_2744 or MetaCyc_GHMH_2786_MONOMER or MetaCyc_GHMH_3066_MONOMER

20. IMP:L-aspartate ligase (GDP-forming), EC 6.3.4.4
   H(+) + IMP(2-) + L-aspartate(1-) + GTP <-> 2 H(+) + GDP(2-) + N(6)-(1,2-dicarboxylatoethyl)-AMP(4-) + phosphate  (intracellular)
   Genes: Fluta_2440 or MetaCyc_GHMH_2477_MONOMER

21. N6-(1,2-dicarboxyethyl)AMP AMP-lyase (fumarate-forming), EC 4.3.2.2
   AMP + fumarate(2-) <-> N(6)-(1,2-dicarboxylatoethyl)-AMP(4-)  (intracellular)
   Genes: Fluta_2336 or MetaCyc_GHMH_2368_MONOMER

22. ATP:GMP phosphotransferase, EC 2.7.4.8
   H(+) + GMP(3-) + ATP <-> GDP(2-) + ADP  (intracellular)
   Genes: Fluta_1660 or MetaCyc_GHMH_1685_MONOMER

23. polyribonucleotide:phosphate guanylyltransferase, EC 2.7.7.8
   A 3'-phosphopolynucleotide + phosphate <-> GDP(2-) + A 3'-phosphopolynucleotide  (intracellular)
   Genes: Fluta_2375

24. polyribonucleotide:phosphate adenylyltransferase, EC 2.7.7.8
   A 3'-phosphopolynucleotide + phosphate <-> A 3'-phosphopolynucleotide + ADP  (intracellular)
   Genes: Fluta_2375

25. ATP:polynucleotide adenylyltransferase, EC 2.7.7.19, 2.7.7.48, 2.7.7.6
   ATP + A 3'-phosphopolynucleotide <-> diphosphate(3-) + A 3'-phosphopolynucleotide  (intracellular)
   Genes: Fluta_0753 or Fluta_2160 or Fluta_2161

26. GTP:RNA guanylyltransferase (DNA-directed), EC 2.7.7.48, 2.7.7.6
   A 3'-phosphopolynucleotide + GTP <-> diphosphate(3-) + A 3'-phosphopolynucleotide  (intracellular)
   Genes: Fluta_0753 or Fluta_2160 or Fluta_2161

27. Deoxyadenosine 5'-triphosphate:DNA deoxynucleotidyltransferase (DNA-directed), EC 2.7.7.7
   diphosphate(3-) + DNA <-> dATP + DNA  (intracellular)
   Genes: Fluta_0524 or Fluta_0956 or Fluta_1208 or Fluta_1639 or Fluta_2407 or Fluta_2649 or Fluta_4034

28. ATP:dADP phosphotransferase, EC 2.7.4.6
   ATP + dADP <-> dATP + ADP  (intracellular)
   Genes: Fluta_2496 or Fluta_1910 or MetaCyc_GHMH_2537_MONOMER

29. dATP:pyruvate 2-O-phosphotransferase, EC 2.7.1.40
   pyruvate + dATP <-> H(+) + dADP + phosphoenolpyruvate  (intracellular)
   Genes: Fluta_1910 or Fluta_2496

30. 2'-Deoxyadenosine 5'-diphosphate:oxidized-thioredoxin 2'-oxidoreductase, EC 1.17.4.1
   thioredoxin + ADP <-> thioredoxin disulfide + H2O + dADP  (intracellular)
   Genes: Fluta_1806 or Fluta_1807 or MetaCyc_GHMH_1833_MONOMER or MetaCyc_GHMH_1834_MONOMER

31. ATP:dAMP phosphotransferase, EC 2.7.4.11, 2.7.4.3
   dADP + ADP <-> ATP + dAMP  (intracellular)
   Genes: Fluta_2028

32. 2'-Deoxyadenosine 5'-monophosphate phosphohydrolase, EC 3.1.3.5
   H2O + dAMP <-> 2'-deoxyadenosine + phosphate  (intracellular)
   Genes: Fluta_1206 or Fluta_2744

33. Deoxyadenosine:orthophosphate ribosyltransferase, EC 2.4.2.1, 2.4.2.4
   adenine + 2-deoxy-alpha-D-ribose 1-phosphate(2-) <-> 2'-deoxyadenosine + phosphate  (intracellular)
   Genes: Fluta_2847

34. ATP:deoxyadenosine 5'-phosphotransferase, EC 2.7.1.74, 2.7.1.76
   H(+) + dAMP + ADP <-> ATP + 2'-deoxyadenosine  (intracellular)
   Genes: Fluta_1206 or Fluta_2744 or MetaCyc_GHMH_1060_MONOMER

35. dGTP:pyruvate 2-O-phosphotransferase, EC 2.7.1.40
   pyruvate + dGTP(3-) <-> H(+) + dGDP + phosphoenolpyruvate  (intracellular)
   Genes: Fluta_1910 or Fluta_2496

36. ATP:dGDP phosphotransferase, EC 2.7.4.6
   H(+) + ATP + dGDP <-> dGTP(3-) + ADP  (intracellular)
   Genes: Fluta_2496 or Fluta_1910 or MetaCyc_GHMH_2537_MONOMER

37. Deoxyguanosine 5'-triphosphate:DNA deoxynucleotidyltransferase (DNA-directed), EC 2.7.7.7
   diphosphate(3-) + DNA <-> dGTP(3-) + DNA  (intracellular)
   Genes: Fluta_0524 or Fluta_0956 or Fluta_1208 or Fluta_1639 or Fluta_2407 or Fluta_2649 or Fluta_4034

38. AMP:diphosphate phospho-D-ribosyltransferase, EC 2.4.2.7, 2.4.2.8
   adenine + 5-phosphoribosyl diphosphate <-> diphosphate(3-) + AMP  (intracellular)
   Genes: Fluta_2148 or MetaCyc_GHMH_2175_MONOMER

39. IMP:diphosphate phospho-D-ribosyltransferase, EC 2.4.2.8
   hypoxanthine + 5-phosphoribosyl diphosphate <-> diphosphate(3-) + IMP(2-)  (intracellular)
   Genes: Fluta_2027 or MetaCyc_GHMH_2054_MONOMER

40. IMP:NAD+ oxidoreductase, EC 1.1.1.205
   H(+) + NADH(2-) + 5'-xanthylate(2-) <-> IMP(2-) + H2O + NAD(+)  (intracellular)
   Genes: Fluta_0943 or MetaCyc_GHMH_960_MONOMER

41. Inosine 5'-triphosphate pyrophosphohydrolase, EC 3.6.1.-, 3.6.1.19, 3.6.1.8
   H2O + ITP(3-) <-> H(+) + diphosphate(3-) + IMP(2-)  (intracellular)
   Genes: Fluta_0742 or Fluta_2753

42. IMP 1,2-hydrolase (decyclizing), EC 2.1.2.3, 3.5.4.10
   IMP(2-) + H2O <-> 5-formamido-1-(5-phospho-D-ribosyl)imidazole-4-carboxamide(2-)  (intracellular)
   Genes: Fluta_1894 or MetaCyc_GHMH_1921_MONOMER

43. 10-Formyltetrahydrofolate:5'-phosphoribosyl-5-amino-4-imidazolecarboxamide formyltransferase, EC 2.1.2.3
   10-formyltetrahydrofolate(2-) + 5-amino-1-(5-phospho-D-ribosyl)imidazole-4-carboxamide(2-) <-> 5-formamido-1-(5-phospho-D-ribosyl)imidazole-4-carboxamide(2-) + (6S)-5,6,7,8-tetrahydrofolate  (intracellular)
   Genes: Fluta_1894 or Fluta_1187 or Fluta_1897 or MetaCyc_GHMH_1921_MONOMER

44. 5-formaminoimidazole-4-carboxamide-1-beta-D-ribofuranosyl 5'-monophosphate synthetase, EC 6.3.4.-
   ATP + 5-amino-1-(5-phospho-D-ribosyl)imidazole-4-carboxamide(2-) + formate <-> 5-formamido-1-(5-phospho-D-ribosyl)imidazole-4-carboxamide(2-) + ADP + phosphate  (intracellular)
   Genes: Fluta_1894

45. 10-Formyltetrahydrofolate:5'-phosphoribosylglycinamide formyltransferase, EC 2.1.2.2
   H(+) + N(2)-formyl-N(1)-(5-phospho-D-ribosyl)glycinamide(2-) + (6S)-5,6,7,8-tetrahydrofolate <-> 10-formyltetrahydrofolate(2-) + N(1)-(5-phospho-D-ribosyl)glycinamide(1-)  (intracellular)
   Genes: Fluta_1187 or Fluta_1897 or Fluta_1894 or MetaCyc_GHMH_1924_MONOMER

46. 5-Phospho-D-ribosylamine:glycine ligase (ADP-forming), EC 6.3.4.13
   H(+) + N(1)-(5-phospho-D-ribosyl)glycinamide(1-) + ADP + phosphate <-> glycine + ATP + 5-phosphonato-D-ribosylaminium(1-)  (intracellular)
   Genes: Fluta_1840 or MetaCyc_GHMH_1867_MONOMER

47. 5'-Inosinate phosphoribohydrolase, EC 3.2.2.12
   hypoxanthine + D-ribose 5-phosphate <-> IMP(2-) + H2O  (intracellular)
   Genes: Fluta_2027

48. XMP:pyrophosphate phosphoribosyltransferase, EC 2.4.2.22, 2.4.2.8
   9H-xanthine + 5-phosphoribosyl diphosphate <-> diphosphate(3-) + 5'-xanthylate(2-)  (intracellular)
   Genes: Fluta_2027

49. GMP:diphosphate 5-phospho-alpha-D-ribosyltransferase, EC 2.4.2.22, 2.4.2.7, 2.4.2.8
   guanine + 5-phosphoribosyl diphosphate <-> diphosphate(3-) + GMP(3-)  (intracellular)
   Genes: Fluta_2027 or Fluta_2148 or MetaCyc_GHMH_2054_MONOMER

50. Guanosine 5'-monophosphate phosphohydrolase, EC 3.1.3.1, 3.1.3.2, 3.1.3.25, 3.1.3.31, 3.1.3.5, 3.1.3.6, 3.6.1.11
   guanosine + phosphate <-> GMP(3-) + H2O  (intracellular)
   Genes: Fluta_1206 or Fluta_2744 or MetaCyc_GHMH_2786_MONOMER or MetaCyc_GHMH_3066_MONOMER

51. GTP diphosphohydrolase (diphosphate-forming), EC 3.5.4.25, 3.6.1.19, 3.6.1.55, 3.6.1.8, 3.6.1.9
   H2O + GTP <-> H(+) + diphosphate(3-) + GMP(3-)  (intracellular)
   Genes: Fluta_0742 or Fluta_2753

52. ATP:sulfate adenylyltransferase, EC 2.7.7.4
   H(+) + ATP + sulfate <-> diphosphate(3-) + adenosine 5'-phosphosulfate  (intracellular)
   Genes: Fluta_3921 or Fluta_3922 or MetaCyc_GHMH_3971_MONOMER or MetaCyc_GHMH_3972_MONOMER

53. ATP:adenylylsulfate 3'-phosphotransferase, EC 2.7.1.25
   H(+) + 3'-phosphoadenosine-5'-phosphosulfate + ADP <-> adenosine 5'-phosphosulfate + ATP  (intracellular)
   Genes: Fluta_1924 or MetaCyc_GHMH_3971_MONOMER

54. XTP pyrophosphohydrolase, EC 3.6.1.-, 3.6.1.19
   H(+) + diphosphate(3-) + 5'-xanthylate(2-) <-> XTP(3-) + H2O  (intracellular)
   Genes: Fluta_0742 or Fluta_2753

55. 2'-Deoxyinosine-5'-triphosphate pyrophosphohydrolase, EC 3.6.1.-, 3.6.1.19
   dITP + H2O <-> H(+) + diphosphate(3-) + dIMP  (intracellular)
   Genes: Fluta_0742 or Fluta_2753

56. 1-(5'-Phosphoribosyl)-5-amino-4-imidazolecarboxamide:pyrophosphate phosphoribosyltransferase, EC 2.4.2.7
   5-phosphoribosyl diphosphate + 5-amino-4-imidazolecarboxyamide <-> diphosphate(3-) + 5-amino-1-(5-phospho-D-ribosyl)imidazole-4-carboxamide(2-)  (intracellular)
   Genes: Fluta_2148

57. 1-(5'-Phosphoribosyl)-5-amino-4-(N-succinocarboxamide)-imidazole AMP-lyase, EC 4.3.2.2
   (2S)-2-[5-amino-1-(5-O-phosphonato-beta-D-ribosyl)imidazole-4-carboxamido]succinate <-> 5-amino-1-(5-phospho-D-ribosyl)imidazole-4-carboxamide(2-) + fumarate(2-)  (intracellular)
   Genes: Fluta_2336 or MetaCyc_GHMH_2368_MONOMER

58. guanosine-3',5'-bis(diphosphate) 3'-diphosphohydrolase, EC 3.1.7.2
   H(+) + guanosine 3',5'-bis(diphosphate) + H2O <-> diphosphate(3-) + GDP(2-)  (intracellular)
   Genes: MetaCyc_GHMH_2474_MONOMER

59. ATP:GDP phosphotransferase, EC 2.7.4.6, 2.7.4.8
   H(+) + GTP + ADP <-> ATP + GDP(2-)  (intracellular)
   Genes: Fluta_2496 or Fluta_1910 or MetaCyc_GHMH_2537_MONOMER

60. GTP diphosphate-lyase (cyclizing; 3',5'-cyclic-GMP-forming), EC 4.6.1.1, 4.6.1.2
   diphosphate(3-) + 3',5'-cyclic GMP(1-) <-> GTP  (intracellular)
   Genes: MetaCyc_GHMH_1580_MONOMER or MetaCyc_GHMH_3996_MONOMER

61. ATP diphosphate-lyase (cyclizing; 3',5'-cyclic-AMP-forming), EC 4.6.1.1
   ATP <-> diphosphate(3-) + 3',5'-cyclic AMP(1-)  (intracellular)
   Genes: MetaCyc_GHMH_2879_MONOMER or MetaCyc_GHMH_1814_MONOMER or MetaCyc_GHMH_1815_MONOMER or MetaCyc_GHMH_3731_MONOMER

62. Xanthosine 5'-phosphate phosphohydrolase, EC 3.1.3.5
   H2O + 5'-xanthylate(2-) <-> xanthosine + phosphate  (intracellular)
   Genes: Fluta_1206 or Fluta_2744 or MetaCyc_GHMH_2786_MONOMER or MetaCyc_GHMH_3066_MONOMER

63. Xanthosine:orthophosphate ribosyltransferase, EC 2.4.2.-, 2.4.2.1
   9H-xanthine + alpha-D-ribose 1-phosphate(2-) <-> xanthosine + phosphate  (intracellular)
   Genes: Fluta_2847 or MetaCyc_GHMH_2890_MONOMER

64. inosine:phosphate alpha-D-ribosyltransferase, EC 2.4.2.1, 2.4.2.15, 2.4.2.44
   hypoxanthine + alpha-D-ribose 1-phosphate(2-) <-> inosine + phosphate  (intracellular)
   Genes: Fluta_2847

65. Guanine aminohydrolase, EC 3.5.4.3
   H(+) + H2O + guanine <-> NH4(+) + 9H-xanthine  (intracellular)

66. ATP:D-ribose-5-phosphate diphosphotransferase, EC 2.7.6.1
   H(+) + AMP + 5-phosphoribosyl diphosphate <-> ATP + D-ribose 5-phosphate  (intracellular)
   Genes: Fluta_1223 or MetaCyc_GHMH_1245_MONOMER

67. AMP phosphoribohydrolase, EC 3.2.2.4
   adenine + D-ribose 5-phosphate <-> AMP + H2O  (intracellular)
   Genes: Fluta_1330 or MetaCyc_GHMH_1352_MONOMER

68. 1-(5-Phosphoribosyl)-5-amino-4-carboxyimidazole:L-aspartate ligase (ADP-forming), EC 6.3.2.6
   H(+) + (2S)-2-[5-amino-1-(5-O-phosphonato-beta-D-ribosyl)imidazole-4-carboxamido]succinate + ADP + phosphate <-> ATP + L-aspartate(1-) + 5-amino-1-(5-phosphonato-D-ribosyl)imidazole-4-carboxylate  (intracellular)
   Genes: Fluta_2414 or MetaCyc_GHMH_2451_MONOMER

69. 5-carboxyamino-1-(5-phospho-D-ribosyl)imidazole carboxymutase, EC 5.4.99.18
   5-amino-1-(5-phosphonato-D-ribosyl)imidazole-4-carboxylate <-> 5-carboxylatoamino-1-(5-O-phosphonato-D-ribosyl)imidazole(3-)  (intracellular)
   Genes: Fluta_2036 or MetaCyc_GHMH_2063_MONOMER

70. ATP:ADP phosphatransferase, EC 2.4.2.12, 2.7.4.6, 3.6.4.10
   ATP + ADP <-> ATP + ADP  (intracellular)
   Genes: Fluta_2496 or Fluta_1910

71. ATP:AMP phosphotransferase, EC 2.7.4.3
   AMP + ATP <-> 2 ADP  (intracellular)
   Genes: Fluta_2028 or MetaCyc_GHMH_2055_MONOMER or MetaCyc_GHMH_4023_MONOMER

72. ATP:IDP phosphotransferase, EC 2.7.4.6
   H(+) + ATP + IDP <-> ITP(3-) + ADP  (intracellular)
   Genes: Fluta_2496

73. guanosine 3'-diphosphate 5'-triphosphate 5'-phosphohydrolase, EC 3.6.1.11, 3.6.1.40
   2 H(+) + guanosine 3',5'-bis(diphosphate) + phosphate <-> H(+) + guanosine 3'-diphosphate 5'-triphosphate + H2O  (intracellular)
   Genes: Fluta_0231 or Fluta_1389

74. ATP:GTP 3'-diphosphotransferase, EC 2.7.6.5
   H(+) + AMP + guanosine 3'-diphosphate 5'-triphosphate <-> ATP + GTP  (intracellular)
   Genes: Fluta_2437 or MetaCyc_GHMH_2474_MONOMER

75. ATP:dIDP phosphotransferase, EC 2.7.4.6
   dIDP + ATP <-> dITP + ADP  (intracellular)
   Genes: Fluta_2496

76. ATP:adenosine 5'-phosphotransferase, EC 2.7.1.20, 2.7.1.74
   H(+) + AMP + ADP <-> adenosine + ATP  (intracellular)
   Genes: Fluta_1206 or Fluta_2744

77. Adenosine 5'-monophosphate phosphohydrolase, EC 3.1.3.1, 3.1.3.2, 3.1.3.31, 3.1.3.5, 3.1.3.6, 3.6.1.11, 3.6.1.5, 3.6.1.9
   adenosine + phosphate <-> AMP + H2O  (intracellular)
   Genes: Fluta_1206 or Fluta_2744 or MetaCyc_GHMH_2786_MONOMER or MetaCyc_GHMH_3066_MONOMER

78. Adenosine:phosphate alpha-D-ribosyltransferase, EC 2.4.2.1, 2.4.2.28
   adenosine + phosphate <-> adenine + alpha-D-ribose 1-phosphate(2-)  (intracellular)
   Genes: Fluta_2847

79. Adenosine ribohydrolase, EC 3.2.2.1, 3.2.2.7, 3.2.2.8
   H2O + adenosine <-> adenine + beta-D-ribose  (intracellular)
   Genes: Fluta_2847

80. guanosine:phosphate alpha-D-ribosyltransferase, EC 2.4.2.1, 2.4.2.15
   guanine + alpha-D-ribose 1-phosphate(2-) <-> guanosine + phosphate  (intracellular)
   Genes: Fluta_2847 or MetaCyc_GHMH_2890_MONOMER

81. ATP phosphohydrolase, EC 3.6.3.6
   H2O + ATP <-> H(+) + ADP + phosphate  (intracellular)
   Genes: MetaCyc_GHMH_963_MONOMER or MetaCyc_GHMH_1113_MONOMER or MetaCyc_GHMH_1137_MONOMER or MetaCyc_GHMH_1287_MONOMER or MetaCyc_GHMH_1578_MONOMER or MetaCyc_GHMH_1969_MONOMER or MetaCyc_GHMH_2837_MONOMER or MetaCyc_GHMH_4123_MONOMER

82. Allantoin amidohydrolase, EC 3.5.2.5
   H2O + Allantoin <-> H(+) + allantoate  (intracellular)
   Genes: MetaCyc_GHMH_178_MONOMER

83. Allantoate amidinohydrolase, EC 3.5.3.4
   H2O + allantoate <-> urea + (-)-ureidoglycolate  (intracellular)